Glutathione metabolism in Shigella flexneri 2002017
Subsystem of AGORA2 Shigella flexneri 2002017, a genome-scale metabolic model of Shigella flexneri 2002017, version 2.01. It holds 9 reactions and 15 genes.

reaction | equation | compartment | EC | gene rule | PMID
AMPTASECG: Alanyl Aminopeptidase (Cys-Gly) | L-cysteinylglycine + H2O -> L-cysteine + Glycine | cytosol | 3.4.11.1, 3.4.11.2, 3.4.11.23, 3.4.13.-, 3.4.13.18 | g.2556.peg.131 or g.2556.peg.4018 or (g.2556.peg.2119 or g.2556.peg.2554) or g.2556.peg.293 or g.2556.peg.2532 or g.2556.peg.5228 or g.2556.peg.2472 or (g.2556.peg.4524 or g.2556.peg.5228) | -
GLUCYS: Gamma-Glutamylcysteine Synthetase | ATP + L-cysteine + L-glutamate -> ADP + gamma-L-Glutamyl-L-cysteine + H+ + phosphate | cytosol | 6.3.2.2 | g.2556.peg.2377 | -
GTHS: Glutathione Synthetase | ATP + gamma-L-Glutamyl-L-cysteine + Glycine -> ADP + Reduced glutathione + H+ + phosphate | cytosol | 6.3.2.3 | g.2556.peg.2766 | -
GTHP: Glutathione Peroxidase | 2 Reduced glutathione + Hydrogen peroxide -> Oxidized glutathione + 2 H2O | cytosol | 1.11.1.9 | g.2556.peg.282 or g.2556.peg.282 | -
GTHRD: glutathione disulfide reductase | 2 Reduced glutathione + NADP+ <-> Oxidized glutathione + H+ + NADPH | cytosol | 1.8.1.7 | g.2556.peg.3425 | -
OPAHir: 5-Oxoproline Amidohydrolase (ATP-Hydrolysing) (Ir) | 5-oxoprolinate + ATP + 2 H2O -> ADP + L-glutamate + H+ + phosphate | cytosol | 3.5.2.9 | g.2556.peg.2911 | -
5GLUP5T1: (5-Glutamyl)-peptide:amino-acid 5-glutamyltransferase | L-3-Cyanoalanine + L-glutamate + H+ <-> gamma-Glutamyl-beta-cyanoalanine + H2O | cytosol | 2.3.2.2 | g.2556.peg.3408 | -
5GLUP5T2: (5-Glutamyl)-peptide:amino-acid 5-glutamyltransferase | L-3-Cyanoalanine + L-glutamate + 2 H+ -> gamma-Glutamyl-3-aminopropiononitrile + CO2 + H2O | cytosol | 2.3.2.2 | g.2556.peg.3408 | -
GGTA: Gamma-glutamyltransferase | L-cysteinylglycine + L-glutamate -> Reduced glutathione + H2O | cytosol | 2.3.2.2 | g.2556.peg.3408 | -